Transport in an organism or community that the file does not name (part 58 of 70)
Subsystem of HepG2_ecModel_batch_MEM (SysBioChalmers/EnzymeConstrained_humanModels), a genome-scale metabolic model of an organism or community that the file does not name. It holds 16366 reactions and 2060 genes.
The model file names no subsystems; reactions are grouped by the subsystem or pathway that their identifiers have in BiGG, VMH, KEGG or MetaCyc, so a group may be only a fragment of its pathway.

- 1.52877e-07 prot_Q16836 [extracellular] + pmet_HMR_3254 [mitochondria] → 3-oxopalmitoleoyl-CoA [mitochondria] + H+ [mitochondria] + NADH [mitochondria]. (No3), no gene assigned.
- 2.38368e-06 prot_P40939 [extracellular] + pmet_HMR_3256 [mitochondria] → (7Z)-tetradecenoyl-CoA [mitochondria] + acetyl-CoA [mitochondria]. (No1), no gene assigned.
- 1.87688e-05 prot_P55084 [extracellular] + pmet_HMR_3256 [mitochondria] → (7Z)-tetradecenoyl-CoA [mitochondria] + acetyl-CoA [mitochondria]. (No2), no gene assigned.
- 1.87688e-05 prot_P42765 [extracellular] + pmet_HMR_3256 [mitochondria] → (7Z)-tetradecenoyl-CoA [mitochondria] + acetyl-CoA [mitochondria]. (No3), no gene assigned.
- 2.38368e-06 prot_P40939 [extracellular] + pmet_HMR_3260 [mitochondria] → cis-(3S)-hydroxytetradec-7-enoyl-CoA [mitochondria]. (No1), no gene assigned.
- 4.90167e-08 prot_P30084 [extracellular] + pmet_HMR_3260 [mitochondria] → cis-(3S)-hydroxytetradec-7-enoyl-CoA [mitochondria]. (No2), no gene assigned.
- 1.52877e-07 prot_Q99714 [extracellular] + pmet_HMR_3262 [mitochondria] → 3-oxomyrist-7-enoyl-CoA [mitochondria] + H+ [mitochondria] + NADH [mitochondria]. (No1), no gene assigned.
- 2.38368e-06 prot_P40939 [extracellular] + pmet_HMR_3262 [mitochondria] → 3-oxomyrist-7-enoyl-CoA [mitochondria] + H+ [mitochondria] + NADH [mitochondria]. (No2), no gene assigned.
- 1.52877e-07 prot_Q16836 [extracellular] + pmet_HMR_3262 [mitochondria] → 3-oxomyrist-7-enoyl-CoA [mitochondria] + H+ [mitochondria] + NADH [mitochondria]. (No3), no gene assigned.
- 2.38368e-06 prot_P40939 [extracellular] + pmet_HMR_3264 [mitochondria] → (5Z)-dodecenoyl-CoA [mitochondria] + acetyl-CoA [mitochondria]. (No1), no gene assigned.
- 1.87688e-05 prot_P55084 [extracellular] + pmet_HMR_3264 [mitochondria] → (5Z)-dodecenoyl-CoA [mitochondria] + acetyl-CoA [mitochondria]. (No2), no gene assigned.
- 1.87688e-05 prot_P42765 [extracellular] + pmet_HMR_3264 [mitochondria] → (5Z)-dodecenoyl-CoA [mitochondria] + acetyl-CoA [mitochondria]. (No3), no gene assigned.
- 1.87688e-05 prot_P09110 [extracellular] + pmet_HMR_3359 [peroxisome] → acetyl-CoA [peroxisome] + cis-vaccenoyl-CoA [peroxisome]. (No1), no gene assigned.
- 12.8601 prot_O15254 [extracellular] + pmet_HMR_3360 [peroxisome] → H2O2 [peroxisome] + trans,cis-octadeca-2,11-dienoyl-CoA [peroxisome]. (No1), no gene assigned.
- 1.87688e-05 prot_P09110 [extracellular] + pmet_HMR_3363 [peroxisome] → acetyl-CoA [peroxisome] + palmitoleoyl-CoA [peroxisome]. (No1), no gene assigned.
- 1.44676e-05 prot_P11310 [extracellular] + pmet_HMR_3218 [mitochondria] → FADH2 [mitochondria] + trans,cis-2,13-docosadienoyl-CoA [mitochondria]. (No2), no gene assigned.
- 2.86369e-08 prot_Q9H845 [extracellular] + pmet_HMR_3218 [mitochondria] → FADH2 [mitochondria] + trans,cis-2,13-docosadienoyl-CoA [mitochondria]. (No3), no gene assigned.
- 2.38368e-06 prot_P40939 [extracellular] + pmet_HMR_3219 [mitochondria] → 3(S)-hydroxy-13-cis-docosenoyl-CoA [mitochondria]. (No1), no gene assigned.
- 4.90167e-08 prot_P30084 [extracellular] + pmet_HMR_3219 [mitochondria] → 3(S)-hydroxy-13-cis-docosenoyl-CoA [mitochondria]. (No2), no gene assigned.
- 1.52877e-07 prot_Q99714 [extracellular] + pmet_HMR_3220 [mitochondria] → 3-oxo-13cis-docosenoyl-CoA [mitochondria] + H+ [mitochondria] + NADH [mitochondria]. (No1), no gene assigned.
- 2.38368e-06 prot_P40939 [extracellular] + pmet_HMR_3220 [mitochondria] → 3-oxo-13cis-docosenoyl-CoA [mitochondria] + H+ [mitochondria] + NADH [mitochondria]. (No2), no gene assigned.
- 1.52877e-07 prot_Q16836 [extracellular] + pmet_HMR_3220 [mitochondria] → 3-oxo-13cis-docosenoyl-CoA [mitochondria] + H+ [mitochondria] + NADH [mitochondria]. (No3), no gene assigned.
- 2.38368e-06 prot_P40939 [extracellular] + pmet_HMR_3221 [mitochondria] → (11Z)-eicosenoyl-CoA [mitochondria] + acetyl-CoA [mitochondria]. (No1), no gene assigned.
- 1.87688e-05 prot_P55084 [extracellular] + pmet_HMR_3221 [mitochondria] → (11Z)-eicosenoyl-CoA [mitochondria] + acetyl-CoA [mitochondria]. (No2), no gene assigned.
- 1.87688e-05 prot_P42765 [extracellular] + pmet_HMR_3221 [mitochondria] → (11Z)-eicosenoyl-CoA [mitochondria] + acetyl-CoA [mitochondria]. (No3), no gene assigned.
- 1.44676e-05 prot_P11310 [extracellular] + pmet_HMR_3222 [mitochondria] → FADH2 [mitochondria] + trans,cis-2,11-eicosadienoyl-CoA [mitochondria]. (No2), no gene assigned.
- 2.86369e-08 prot_Q9H845 [extracellular] + pmet_HMR_3222 [mitochondria] → FADH2 [mitochondria] + trans,cis-2,11-eicosadienoyl-CoA [mitochondria]. (No3), no gene assigned.
- 2.38368e-06 prot_P40939 [extracellular] + pmet_HMR_3223 [mitochondria] → 3(S)-hydroxy-11-cis-eicosenoyl-CoA [mitochondria]. (No1), no gene assigned.
- 4.90167e-08 prot_P30084 [extracellular] + pmet_HMR_3223 [mitochondria] → 3(S)-hydroxy-11-cis-eicosenoyl-CoA [mitochondria]. (No2), no gene assigned.
- 1.52877e-07 prot_Q99714 [extracellular] + pmet_HMR_3224 [mitochondria] → 3-oxo-11-cis-eicosenoyl-CoA [mitochondria] + H+ [mitochondria] + NADH [mitochondria]. (No1), no gene assigned.
- 2.38368e-06 prot_P40939 [extracellular] + pmet_HMR_3224 [mitochondria] → 3-oxo-11-cis-eicosenoyl-CoA [mitochondria] + H+ [mitochondria] + NADH [mitochondria]. (No2), no gene assigned.
- 1.52877e-07 prot_Q16836 [extracellular] + pmet_HMR_3224 [mitochondria] → 3-oxo-11-cis-eicosenoyl-CoA [mitochondria] + H+ [mitochondria] + NADH [mitochondria]. (No3), no gene assigned.
- 2.38368e-06 prot_P40939 [extracellular] + pmet_HMR_3225 [mitochondria] → acetyl-CoA [mitochondria] + oleoyl-CoA [mitochondria]. (No1), no gene assigned.
- 1.87688e-05 prot_P55084 [extracellular] + pmet_HMR_3225 [mitochondria] → acetyl-CoA [mitochondria] + oleoyl-CoA [mitochondria]. (No2), no gene assigned.
- 1.87688e-05 prot_P42765 [extracellular] + pmet_HMR_3225 [mitochondria] → acetyl-CoA [mitochondria] + oleoyl-CoA [mitochondria]. (No3), no gene assigned.
- 1.44676e-05 prot_P11310 [extracellular] + pmet_HMR_3226 [mitochondria] → FADH2 [mitochondria] + trans,cis-octadeca-2,9-dienoyl-CoA [mitochondria]. (No2), no gene assigned.
- 2.86369e-08 prot_Q9H845 [extracellular] + pmet_HMR_3226 [mitochondria] → FADH2 [mitochondria] + trans,cis-octadeca-2,9-dienoyl-CoA [mitochondria]. (No3), no gene assigned.
- 2.38368e-06 prot_P40939 [extracellular] + pmet_HMR_3227 [mitochondria] → (S)-3-hydroxyoleyleoyl-CoA [mitochondria]. (No1), no gene assigned.
- 4.90167e-08 prot_P30084 [extracellular] + pmet_HMR_3227 [mitochondria] → (S)-3-hydroxyoleyleoyl-CoA [mitochondria]. (No2), no gene assigned.
- 1.52877e-07 prot_Q99714 [extracellular] + pmet_HMR_3228 [mitochondria] → 3-oxooleoyl-CoA [mitochondria] + H+ [mitochondria] + NADH [mitochondria]. (No1), no gene assigned.
- 2.38368e-06 prot_P40939 [extracellular] + pmet_HMR_3228 [mitochondria] → 3-oxooleoyl-CoA [mitochondria] + H+ [mitochondria] + NADH [mitochondria]. (No2), no gene assigned.
- 1.52877e-07 prot_Q16836 [extracellular] + pmet_HMR_3228 [mitochondria] → 3-oxooleoyl-CoA [mitochondria] + H+ [mitochondria] + NADH [mitochondria]. (No3), no gene assigned.
- 2.38368e-06 prot_P40939 [extracellular] + pmet_HMR_3229 [mitochondria] → 7-hexadecenoyl-CoA [mitochondria] + acetyl-CoA [mitochondria]. (No1), no gene assigned.
- 1.87688e-05 prot_P55084 [extracellular] + pmet_HMR_3229 [mitochondria] → 7-hexadecenoyl-CoA [mitochondria] + acetyl-CoA [mitochondria]. (No2), no gene assigned.
- 1.87688e-05 prot_P42765 [extracellular] + pmet_HMR_3229 [mitochondria] → 7-hexadecenoyl-CoA [mitochondria] + acetyl-CoA [mitochondria]. (No3), no gene assigned.
- 1.44676e-05 prot_P11310 [extracellular] + pmet_HMR_3230 [mitochondria] → FADH2 [mitochondria] + trans,cis-hexadeca-2,7-dienoyl-CoA [mitochondria]. (No2), no gene assigned.
- 2.86369e-08 prot_Q9H845 [extracellular] + pmet_HMR_3230 [mitochondria] → FADH2 [mitochondria] + trans,cis-hexadeca-2,7-dienoyl-CoA [mitochondria]. (No3), no gene assigned.
- 2.38368e-06 prot_P40939 [extracellular] + pmet_HMR_3231 [mitochondria] → (S)-3-hydroxy-7-hexadecenoyl-CoA [mitochondria]. (No1), no gene assigned.
- 4.90167e-08 prot_P30084 [extracellular] + pmet_HMR_3231 [mitochondria] → (S)-3-hydroxy-7-hexadecenoyl-CoA [mitochondria]. (No2), no gene assigned.
- 1.52877e-07 prot_Q99714 [extracellular] + pmet_HMR_3232 [mitochondria] → 3-oxo-7-hexadecenoyl-CoA [mitochondria] + H+ [mitochondria] + NADH [mitochondria]. (No1), no gene assigned.
- 2.38368e-06 prot_P40939 [extracellular] + pmet_HMR_3232 [mitochondria] → 3-oxo-7-hexadecenoyl-CoA [mitochondria] + H+ [mitochondria] + NADH [mitochondria]. (No2), no gene assigned.
- 1.52877e-07 prot_Q16836 [extracellular] + pmet_HMR_3232 [mitochondria] → 3-oxo-7-hexadecenoyl-CoA [mitochondria] + H+ [mitochondria] + NADH [mitochondria]. (No3), no gene assigned.
- 2.38368e-06 prot_P40939 [extracellular] + pmet_HMR_3233 [mitochondria] → 5-tetradecenoyl-CoA [mitochondria] + acetyl-CoA [mitochondria]. (No1), no gene assigned.
- 1.87688e-05 prot_P55084 [extracellular] + pmet_HMR_3233 [mitochondria] → 5-tetradecenoyl-CoA [mitochondria] + acetyl-CoA [mitochondria]. (No2), no gene assigned.
- 1.87688e-05 prot_P42765 [extracellular] + pmet_HMR_3233 [mitochondria] → 5-tetradecenoyl-CoA [mitochondria] + acetyl-CoA [mitochondria]. (No3), no gene assigned.
- 1.44676e-05 prot_P11310 [extracellular] + pmet_HMR_3234 [mitochondria] → FADH2 [mitochondria] + trans,cis-myristo-2,5-dienoyl-CoA [mitochondria]. (No2), no gene assigned.
- 2.86369e-08 prot_Q9H845 [extracellular] + pmet_HMR_3234 [mitochondria] → FADH2 [mitochondria] + trans,cis-myristo-2,5-dienoyl-CoA [mitochondria]. (No3), no gene assigned.
- 2.38368e-06 prot_P40939 [extracellular] + pmet_HMR_3235 [mitochondria] → cis-(3S)-hydroxytetradec-5-enoyl-CoA [mitochondria]. (No1), no gene assigned.
- 4.90167e-08 prot_P30084 [extracellular] + pmet_HMR_3235 [mitochondria] → cis-(3S)-hydroxytetradec-5-enoyl-CoA [mitochondria]. (No2), no gene assigned.
- 1.52877e-07 prot_Q99714 [extracellular] + pmet_HMR_3236 [mitochondria] → 3-oxomyrist-5-enoyl-CoA [mitochondria] + H+ [mitochondria] + NADH [mitochondria]. (No1), no gene assigned.
- 2.38368e-06 prot_P40939 [extracellular] + pmet_HMR_3236 [mitochondria] → 3-oxomyrist-5-enoyl-CoA [mitochondria] + H+ [mitochondria] + NADH [mitochondria]. (No2), no gene assigned.
- 1.52877e-07 prot_Q16836 [extracellular] + pmet_HMR_3236 [mitochondria] → 3-oxomyrist-5-enoyl-CoA [mitochondria] + H+ [mitochondria] + NADH [mitochondria]. (No3), no gene assigned.
- 2.38368e-06 prot_P40939 [extracellular] + pmet_HMR_3237 [mitochondria] → (3Z)-dodecenoyl-CoA [mitochondria] + acetyl-CoA [mitochondria]. (No1), no gene assigned.
- 1.87688e-05 prot_P55084 [extracellular] + pmet_HMR_3237 [mitochondria] → (3Z)-dodecenoyl-CoA [mitochondria] + acetyl-CoA [mitochondria]. (No2), no gene assigned.
- 1.87688e-05 prot_P42765 [extracellular] + pmet_HMR_3237 [mitochondria] → (3Z)-dodecenoyl-CoA [mitochondria] + acetyl-CoA [mitochondria]. (No3), no gene assigned.
- 1.44676e-05 prot_P11310 [extracellular] + pmet_HMR_3275 [mitochondria] → FADH2 [mitochondria] + trans,cis,cis-2,9,12-octadecatrienoyl-CoA [mitochondria]. (No2), no gene assigned.
- 2.86369e-08 prot_Q9H845 [extracellular] + pmet_HMR_3275 [mitochondria] → FADH2 [mitochondria] + trans,cis,cis-2,9,12-octadecatrienoyl-CoA [mitochondria]. (No3), no gene assigned.
- 2.38368e-06 prot_P40939 [extracellular] + pmet_HMR_3277 [mitochondria] → (3S)-3-hydroxylinoleoyl-CoA [mitochondria]. (No1), no gene assigned.
- 4.90167e-08 prot_P30084 [extracellular] + pmet_HMR_3277 [mitochondria] → (3S)-3-hydroxylinoleoyl-CoA [mitochondria]. (No2), no gene assigned.
- 1.52877e-07 prot_Q99714 [extracellular] + pmet_HMR_3278 [mitochondria] → 3-oxolinoleoyl-CoA [mitochondria] + H+ [mitochondria] + NADH [mitochondria]. (No1), no gene assigned.
- 2.38368e-06 prot_P40939 [extracellular] + pmet_HMR_3278 [mitochondria] → 3-oxolinoleoyl-CoA [mitochondria] + H+ [mitochondria] + NADH [mitochondria]. (No2), no gene assigned.
- 1.52877e-07 prot_Q16836 [extracellular] + pmet_HMR_3278 [mitochondria] → 3-oxolinoleoyl-CoA [mitochondria] + H+ [mitochondria] + NADH [mitochondria]. (No3), no gene assigned.
- 2.38368e-06 prot_P40939 [extracellular] + pmet_HMR_3279 [mitochondria] → acetyl-CoA [mitochondria] + cis,cis-palmito-7,10-dienoyl-CoA [mitochondria]. (No1), no gene assigned.
- 1.87688e-05 prot_P55084 [extracellular] + pmet_HMR_3279 [mitochondria] → acetyl-CoA [mitochondria] + cis,cis-palmito-7,10-dienoyl-CoA [mitochondria]. (No2), no gene assigned.
- 1.87688e-05 prot_P42765 [extracellular] + pmet_HMR_3279 [mitochondria] → acetyl-CoA [mitochondria] + cis,cis-palmito-7,10-dienoyl-CoA [mitochondria]. (No3), no gene assigned.
- 1.44676e-05 prot_P11310 [extracellular] + pmet_HMR_3280 [mitochondria] → FADH2 [mitochondria] + trans,cis,cis-2,7,10-hexadecatrienoyl-CoA [mitochondria]. (No2), no gene assigned.
- 2.86369e-08 prot_Q9H845 [extracellular] + pmet_HMR_3280 [mitochondria] → FADH2 [mitochondria] + trans,cis,cis-2,7,10-hexadecatrienoyl-CoA [mitochondria]. (No3), no gene assigned.
- 2.38368e-06 prot_P40939 [extracellular] + pmet_HMR_3281 [mitochondria] → (3S)-3-hydroxy-cis,cis-palmito-7,10-dienoyl-CoA [mitochondria]. (No1), no gene assigned.
- 4.90167e-08 prot_P30084 [extracellular] + pmet_HMR_3281 [mitochondria] → (3S)-3-hydroxy-cis,cis-palmito-7,10-dienoyl-CoA [mitochondria]. (No2), no gene assigned.
- 1.52877e-07 prot_Q99714 [extracellular] + pmet_HMR_3282 [mitochondria] → 3-oxo-cis,cis-7,10-hexadecadienoyl-CoA [mitochondria] + H+ [mitochondria] + NADH [mitochondria]. (No1), no gene assigned.
- 2.38368e-06 prot_P40939 [extracellular] + pmet_HMR_3282 [mitochondria] → 3-oxo-cis,cis-7,10-hexadecadienoyl-CoA [mitochondria] + H+ [mitochondria] + NADH [mitochondria]. (No2), no gene assigned.
- 1.52877e-07 prot_Q16836 [extracellular] + pmet_HMR_3282 [mitochondria] → 3-oxo-cis,cis-7,10-hexadecadienoyl-CoA [mitochondria] + H+ [mitochondria] + NADH [mitochondria]. (No3), no gene assigned.
- 2.38368e-06 prot_P40939 [extracellular] + pmet_HMR_3283 [mitochondria] → acetyl-CoA [mitochondria] + cis,cis-myristo-5,8-dienoyl-CoA [mitochondria]. (No1), no gene assigned.
- 1.87688e-05 prot_P55084 [extracellular] + pmet_HMR_3283 [mitochondria] → acetyl-CoA [mitochondria] + cis,cis-myristo-5,8-dienoyl-CoA [mitochondria]. (No2), no gene assigned.
- 1.87688e-05 prot_P42765 [extracellular] + pmet_HMR_3283 [mitochondria] → acetyl-CoA [mitochondria] + cis,cis-myristo-5,8-dienoyl-CoA [mitochondria]. (No3), no gene assigned.
- 6.82501e-06 prot_P49748 [extracellular] + pmet_HMR_3284 [mitochondria] → FADH2 [mitochondria] + trans-2-cis,cis-5,8-tetradecatrienoyl-CoA [mitochondria]. (No1), no gene assigned.
- 1.44676e-05 prot_P11310 [extracellular] + pmet_HMR_3284 [mitochondria] → FADH2 [mitochondria] + trans-2-cis,cis-5,8-tetradecatrienoyl-CoA [mitochondria]. (No2), no gene assigned.
- 2.86369e-08 prot_Q9H845 [extracellular] + pmet_HMR_3284 [mitochondria] → FADH2 [mitochondria] + trans-2-cis,cis-5,8-tetradecatrienoyl-CoA [mitochondria]. (No3), no gene assigned.
- 2.38368e-06 prot_P40939 [extracellular] + pmet_HMR_3285 [mitochondria] → 3(S)-hydroxy-(5Z,8Z)-tetradecadienoyl-CoA [mitochondria]. (No1), no gene assigned.
- 4.90167e-08 prot_P30084 [extracellular] + pmet_HMR_3285 [mitochondria] → 3(S)-hydroxy-(5Z,8Z)-tetradecadienoyl-CoA [mitochondria]. (No2), no gene assigned.
- 1.52877e-07 prot_Q99714 [extracellular] + pmet_HMR_3286 [mitochondria] → 3-oxo-cis,cis-5,8-tetradecadienoyl-CoA [mitochondria] + H+ [mitochondria] + NADH [mitochondria]. (No1), no gene assigned.
- 2.38368e-06 prot_P40939 [extracellular] + pmet_HMR_3286 [mitochondria] → 3-oxo-cis,cis-5,8-tetradecadienoyl-CoA [mitochondria] + H+ [mitochondria] + NADH [mitochondria]. (No2), no gene assigned.
- 1.52877e-07 prot_Q16836 [extracellular] + pmet_HMR_3286 [mitochondria] → 3-oxo-cis,cis-5,8-tetradecadienoyl-CoA [mitochondria] + H+ [mitochondria] + NADH [mitochondria]. (No3), no gene assigned.
- 2.38368e-06 prot_P40939 [extracellular] + pmet_HMR_3287 [mitochondria] → acetyl-CoA [mitochondria] + cis,cis-3,6-dodecadienoyl-CoA [mitochondria]. (No1), no gene assigned.
- 1.87688e-05 prot_P55084 [extracellular] + pmet_HMR_3287 [mitochondria] → acetyl-CoA [mitochondria] + cis,cis-3,6-dodecadienoyl-CoA [mitochondria]. (No2), no gene assigned.
- 1.87688e-05 prot_P42765 [extracellular] + pmet_HMR_3287 [mitochondria] → acetyl-CoA [mitochondria] + cis,cis-3,6-dodecadienoyl-CoA [mitochondria]. (No3), no gene assigned.
- 2.38368e-06 prot_P40939 [extracellular] + pmet_HMR_3290 [mitochondria] → (3S)-3-hydroxydodec-cis-6-enoyl-CoA [mitochondria]. (No1), no gene assigned.
- 4.90167e-08 prot_P30084 [extracellular] + pmet_HMR_3290 [mitochondria] → (3S)-3-hydroxydodec-cis-6-enoyl-CoA [mitochondria]. (No2), no gene assigned.
- 1.52877e-07 prot_Q99714 [extracellular] + pmet_HMR_3292 [mitochondria] → 3-oxolaur-6-cis-enoyl-CoA [mitochondria] + H+ [mitochondria] + NADH [mitochondria]. (No1), no gene assigned.
- 2.38368e-06 prot_P40939 [extracellular] + pmet_HMR_3292 [mitochondria] → 3-oxolaur-6-cis-enoyl-CoA [mitochondria] + H+ [mitochondria] + NADH [mitochondria]. (No2), no gene assigned.
- 1.52877e-07 prot_Q16836 [extracellular] + pmet_HMR_3292 [mitochondria] → 3-oxolaur-6-cis-enoyl-CoA [mitochondria] + H+ [mitochondria] + NADH [mitochondria]. (No3), no gene assigned.
- 2.38368e-06 prot_P40939 [extracellular] + pmet_HMR_3293 [mitochondria] → 4-cis-decenoyl-CoA [mitochondria] + acetyl-CoA [mitochondria]. (No1), no gene assigned.
- 1.87688e-05 prot_P55084 [extracellular] + pmet_HMR_3293 [mitochondria] → 4-cis-decenoyl-CoA [mitochondria] + acetyl-CoA [mitochondria]. (No2), no gene assigned.
- 1.87688e-05 prot_P42765 [extracellular] + pmet_HMR_3293 [mitochondria] → 4-cis-decenoyl-CoA [mitochondria] + acetyl-CoA [mitochondria]. (No3), no gene assigned.
- 6.82501e-06 prot_P49748 [extracellular] + pmet_HMR_3294 [mitochondria] → 2-trans-4-cis-decadienoyl-CoA [mitochondria] + FADH2 [mitochondria]. (No1), no gene assigned.
- 1.44676e-05 prot_P11310 [extracellular] + pmet_HMR_3294 [mitochondria] → 2-trans-4-cis-decadienoyl-CoA [mitochondria] + FADH2 [mitochondria]. (No2), no gene assigned.
- 2.86369e-08 prot_Q9H845 [extracellular] + pmet_HMR_3294 [mitochondria] → 2-trans-4-cis-decadienoyl-CoA [mitochondria] + FADH2 [mitochondria]. (No3), no gene assigned.
- 2.38368e-06 prot_P40939 [extracellular] + pmet_HMR_1174 [mitochondria] → 8(R)-hydroxy-hexadeca-(4E,6E,10Z)-trienoate [mitochondria] + acetyl-CoA [mitochondria]. (No1), no gene assigned.
- 1.87688e-05 prot_P55084 [extracellular] + pmet_HMR_1174 [mitochondria] → 8(R)-hydroxy-hexadeca-(4E,6E,10Z)-trienoate [mitochondria] + acetyl-CoA [mitochondria]. (No2), no gene assigned.
- 1.87688e-05 prot_P42765 [extracellular] + pmet_HMR_1174 [mitochondria] → 8(R)-hydroxy-hexadeca-(4E,6E,10Z)-trienoate [mitochondria] + acetyl-CoA [mitochondria]. (No3), no gene assigned.
- 12.8601 prot_O15254 [extracellular] + pmet_HMR_1175 [mitochondria] → 8(R)-hydroxy-hexadeca-(2E,4E,6E,10Z)-tetraenoate [mitochondria] + H2O2 [mitochondria]. (No1), no gene assigned.
- 12.8601 prot_Q15067 [extracellular] + pmet_HMR_1175 [mitochondria] → 8(R)-hydroxy-hexadeca-(2E,4E,6E,10Z)-tetraenoate [mitochondria] + H2O2 [mitochondria]. (No2), no gene assigned.
- 2.38368e-06 prot_P40939 [extracellular] + pmet_HMR_1177 [mitochondria] → 3(S),8(R)-dihydroxy-(6E,10Z)-hexadecadienoate [mitochondria]. (No1), no gene assigned.
- 4.90167e-08 prot_P30084 [extracellular] + pmet_HMR_1177 [mitochondria] → 3(S),8(R)-dihydroxy-(6E,10Z)-hexadecadienoate [mitochondria]. (No2), no gene assigned.
- 1.52877e-07 prot_Q99714 [extracellular] + pmet_HMR_1178 [mitochondria] → 3-oxo-8(R)-hydroxy-hexadeca-(6E,10Z)-dienoate [mitochondria] + H+ [mitochondria] + NADH [mitochondria]. (No1), no gene assigned.
- 2.38368e-06 prot_P40939 [extracellular] + pmet_HMR_1178 [mitochondria] → 3-oxo-8(R)-hydroxy-hexadeca-(6E,10Z)-dienoate [mitochondria] + H+ [mitochondria] + NADH [mitochondria]. (No2), no gene assigned.
- 1.52877e-07 prot_Q16836 [extracellular] + pmet_HMR_1178 [mitochondria] → 3-oxo-8(R)-hydroxy-hexadeca-(6E,10Z)-dienoate [mitochondria] + H+ [mitochondria] + NADH [mitochondria]. (No3), no gene assigned.
- 2.38368e-06 prot_P40939 [extracellular] + pmet_HMR_1179 [mitochondria] → 6(R)-hydroxy-tetradeca-(4E,8Z)-dienoate [mitochondria] + acetyl-CoA [mitochondria]. (No1), no gene assigned.
- 1.87688e-05 prot_P55084 [extracellular] + pmet_HMR_1179 [mitochondria] → 6(R)-hydroxy-tetradeca-(4E,8Z)-dienoate [mitochondria] + acetyl-CoA [mitochondria]. (No2), no gene assigned.
- 1.87688e-05 prot_P42765 [extracellular] + pmet_HMR_1179 [mitochondria] → 6(R)-hydroxy-tetradeca-(4E,8Z)-dienoate [mitochondria] + acetyl-CoA [mitochondria]. (No3), no gene assigned.
- 12.8601 prot_O15254 [extracellular] + pmet_HMR_1180 [mitochondria] → 6(R)-hydroxy-tetradeca-(2E,4E,8Z)-trienoate [mitochondria] + H2O2 [mitochondria]. (No1), no gene assigned.
- 12.8601 prot_Q15067 [extracellular] + pmet_HMR_1180 [mitochondria] → 6(R)-hydroxy-tetradeca-(2E,4E,8Z)-trienoate [mitochondria] + H2O2 [mitochondria]. (No2), no gene assigned.
- 2.38368e-06 prot_P40939 [extracellular] + pmet_HMR_1182 [mitochondria] → 3(S),6(R)-dihydroxy-tetradec-(8Z)-enoate [mitochondria]. (No1), no gene assigned.
- 4.90167e-08 prot_P30084 [extracellular] + pmet_HMR_1182 [mitochondria] → 3(S),6(R)-dihydroxy-tetradec-(8Z)-enoate [mitochondria]. (No2), no gene assigned.
- 1.52877e-07 prot_Q99714 [extracellular] + pmet_HMR_1183 [mitochondria] → 3-oxo-6(R)-hydroxy-tetradec-8-cis-enoate [mitochondria] + H+ [mitochondria] + NADH [mitochondria]. (No1), no gene assigned.
- 2.38368e-06 prot_P40939 [extracellular] + pmet_HMR_1183 [mitochondria] → 3-oxo-6(R)-hydroxy-tetradec-8-cis-enoate [mitochondria] + H+ [mitochondria] + NADH [mitochondria]. (No2), no gene assigned.
- 1.52877e-07 prot_Q16836 [extracellular] + pmet_HMR_1183 [mitochondria] → 3-oxo-6(R)-hydroxy-tetradec-8-cis-enoate [mitochondria] + H+ [mitochondria] + NADH [mitochondria]. (No3), no gene assigned.
- 2.38368e-06 prot_P40939 [extracellular] + pmet_HMR_1184 [mitochondria] → 4(R)-hydroxy-dodec-(6Z)-enoate [mitochondria] + acetyl-CoA [mitochondria]. (No1), no gene assigned.
- 1.87688e-05 prot_P55084 [extracellular] + pmet_HMR_1184 [mitochondria] → 4(R)-hydroxy-dodec-(6Z)-enoate [mitochondria] + acetyl-CoA [mitochondria]. (No2), no gene assigned.
- 1.87688e-05 prot_P42765 [extracellular] + pmet_HMR_1184 [mitochondria] → 4(R)-hydroxy-dodec-(6Z)-enoate [mitochondria] + acetyl-CoA [mitochondria]. (No3), no gene assigned.
- 2.38368e-06 prot_P40939 [extracellular] + pmet_HMR_1216 [mitochondria] → 8(S)-hydroxy-hexadeca-(4E,6E,10Z)-trienoate [mitochondria] + acetyl-CoA [mitochondria]. (No1), no gene assigned.
- 1.87688e-05 prot_P55084 [extracellular] + pmet_HMR_1216 [mitochondria] → 8(S)-hydroxy-hexadeca-(4E,6E,10Z)-trienoate [mitochondria] + acetyl-CoA [mitochondria]. (No2), no gene assigned.
- 1.87688e-05 prot_P42765 [extracellular] + pmet_HMR_1216 [mitochondria] → 8(S)-hydroxy-hexadeca-(4E,6E,10Z)-trienoate [mitochondria] + acetyl-CoA [mitochondria]. (No3), no gene assigned.
- 12.8601 prot_O15254 [extracellular] + pmet_HMR_1217 [mitochondria] → 8(S)-hydroxy-hexadeca-(2E,4E,6E,10Z)-tetraenoate [mitochondria] + H2O2 [mitochondria]. (No1), no gene assigned.
- 12.8601 prot_Q15067 [extracellular] + pmet_HMR_1217 [mitochondria] → 8(S)-hydroxy-hexadeca-(2E,4E,6E,10Z)-tetraenoate [mitochondria] + H2O2 [mitochondria]. (No2), no gene assigned.
- 2.38368e-06 prot_P40939 [extracellular] + pmet_HMR_1219 [mitochondria] → 8(S)-hydroxy-hexadeca-(2E,6E,10Z)-trienoate [mitochondria] + H2O [mitochondria]. (No1), no gene assigned.
- 4.90167e-08 prot_P30084 [extracellular] + pmet_HMR_1219 [mitochondria] → 8(S)-hydroxy-hexadeca-(2E,6E,10Z)-trienoate [mitochondria] + H2O [mitochondria]. (No2), no gene assigned.
- 1.52877e-07 prot_Q99714 [extracellular] + pmet_HMR_1220 [mitochondria] → 3-oxo-8(S)-hydroxy-hexadeca-(6E,10Z)-dienoate [mitochondria] + H+ [mitochondria] + NADH [mitochondria]. (No1), no gene assigned.
- 2.38368e-06 prot_P40939 [extracellular] + pmet_HMR_1220 [mitochondria] → 3-oxo-8(S)-hydroxy-hexadeca-(6E,10Z)-dienoate [mitochondria] + H+ [mitochondria] + NADH [mitochondria]. (No2), no gene assigned.
- 1.52877e-07 prot_Q16836 [extracellular] + pmet_HMR_1220 [mitochondria] → 3-oxo-8(S)-hydroxy-hexadeca-(6E,10Z)-dienoate [mitochondria] + H+ [mitochondria] + NADH [mitochondria]. (No3), no gene assigned.
- 2.38368e-06 prot_P40939 [extracellular] + pmet_HMR_1221 [mitochondria] → 6(S)-hydroxy-tetradeca-(4E,8Z)-dienoate [mitochondria] + acetyl-CoA [mitochondria]. (No1), no gene assigned.
- 1.87688e-05 prot_P55084 [extracellular] + pmet_HMR_1221 [mitochondria] → 6(S)-hydroxy-tetradeca-(4E,8Z)-dienoate [mitochondria] + acetyl-CoA [mitochondria]. (No2), no gene assigned.
- 1.87688e-05 prot_P42765 [extracellular] + pmet_HMR_1221 [mitochondria] → 6(S)-hydroxy-tetradeca-(4E,8Z)-dienoate [mitochondria] + acetyl-CoA [mitochondria]. (No3), no gene assigned.
- 12.8601 prot_O15254 [extracellular] + pmet_HMR_1223 [mitochondria] → 6(S)-hydroxy-tetradeca-(2E,4E,8Z)-trienoate [mitochondria] + H2O2 [mitochondria]. (No1), no gene assigned.
- 12.8601 prot_Q15067 [extracellular] + pmet_HMR_1223 [mitochondria] → 6(S)-hydroxy-tetradeca-(2E,4E,8Z)-trienoate [mitochondria] + H2O2 [mitochondria]. (No2), no gene assigned.
- 2.38368e-06 prot_P40939 [extracellular] + pmet_HMR_1224 [mitochondria] → 3(S),6(S)-dihydroxy-tetradec-(8Z)-enoate [mitochondria]. (No1), no gene assigned.
- 4.90167e-08 prot_P30084 [extracellular] + pmet_HMR_1224 [mitochondria] → 3(S),6(S)-dihydroxy-tetradec-(8Z)-enoate [mitochondria]. (No2), no gene assigned.
- 1.52877e-07 prot_Q99714 [extracellular] + pmet_HMR_1225 [mitochondria] → 3-oxo-6(S)-hydroxy-tetradec-(8Z)-enoate [mitochondria] + H+ [mitochondria] + NADH [mitochondria]. (No1), no gene assigned.
- 2.38368e-06 prot_P40939 [extracellular] + pmet_HMR_1225 [mitochondria] → 3-oxo-6(S)-hydroxy-tetradec-(8Z)-enoate [mitochondria] + H+ [mitochondria] + NADH [mitochondria]. (No2), no gene assigned.
- 1.52877e-07 prot_Q16836 [extracellular] + pmet_HMR_1225 [mitochondria] → 3-oxo-6(S)-hydroxy-tetradec-(8Z)-enoate [mitochondria] + H+ [mitochondria] + NADH [mitochondria]. (No3), no gene assigned.
- 2.38368e-06 prot_P40939 [extracellular] + pmet_HMR_1226 [mitochondria] → 4(S)-hydroxy-dodec-(6Z)-enoate [mitochondria] + acetyl-CoA [mitochondria]. (No1), no gene assigned.
- 1.87688e-05 prot_P55084 [extracellular] + pmet_HMR_1226 [mitochondria] → 4(S)-hydroxy-dodec-(6Z)-enoate [mitochondria] + acetyl-CoA [mitochondria]. (No2), no gene assigned.
- 1.87688e-05 prot_P42765 [extracellular] + pmet_HMR_1226 [mitochondria] → 4(S)-hydroxy-dodec-(6Z)-enoate [mitochondria] + acetyl-CoA [mitochondria]. (No3), no gene assigned.
- 4(R),8-dimethyl-nonanoyl-CoA [mitochondria] + FAD [mitochondria] + 1.44676e-05 prot_P11310 [extracellular] → 4(R),8-dimethyl-trans-2-nonenoyl-CoA [mitochondria] + FADH2 [mitochondria]. (No1), encoded by ACADM.
- 2.38368e-06 prot_P40939 [extracellular] + pmet_HMR_3523 [mitochondria] → 3(S)-hydroxy-4(R),8-dimethyl-nonanoyl-CoA [mitochondria]. (No1), no gene assigned.
- 4.90167e-08 prot_P30084 [extracellular] + pmet_HMR_3523 [mitochondria] → 3(S)-hydroxy-4(R),8-dimethyl-nonanoyl-CoA [mitochondria]. (No2), no gene assigned.
- 1.52877e-07 prot_Q99714 [extracellular] + pmet_HMR_3524 [mitochondria] → 3-oxo-4(R),8-dimethyl-nonanoyl-CoA [mitochondria] + H+ [mitochondria] + NADH [mitochondria]. (No1), no gene assigned.
- 2.38368e-06 prot_P40939 [extracellular] + pmet_HMR_3524 [mitochondria] → 3-oxo-4(R),8-dimethyl-nonanoyl-CoA [mitochondria] + H+ [mitochondria] + NADH [mitochondria]. (No2), no gene assigned.
- 1.52877e-07 prot_Q16836 [extracellular] + pmet_HMR_3524 [mitochondria] → 3-oxo-4(R),8-dimethyl-nonanoyl-CoA [mitochondria] + H+ [mitochondria] + NADH [mitochondria]. (No3), no gene assigned.
- 2.38368e-06 prot_P40939 [extracellular] + pmet_HMR_3525 [mitochondria] → 2(R),6-dimethyl-heptanoyl-CoA [mitochondria] + acetyl-CoA [mitochondria]. (No1), no gene assigned.
- 1.87688e-05 prot_P55084 [extracellular] + pmet_HMR_3525 [mitochondria] → 2(R),6-dimethyl-heptanoyl-CoA [mitochondria] + acetyl-CoA [mitochondria]. (No2), no gene assigned.
- 1.87688e-05 prot_P42765 [extracellular] + pmet_HMR_3525 [mitochondria] → 2(R),6-dimethyl-heptanoyl-CoA [mitochondria] + acetyl-CoA [mitochondria]. (No3), no gene assigned.
- 2.38368e-06 prot_P40939 [extracellular] + pmet_HMR_3528 [mitochondria] → 3(S)-hydroxy-2(S),6-dimethyl-heptanoyl-CoA [mitochondria]. (No1), no gene assigned.
- 4.90167e-08 prot_P30084 [extracellular] + pmet_HMR_3528 [mitochondria] → 3(S)-hydroxy-2(S),6-dimethyl-heptanoyl-CoA [mitochondria]. (No2), no gene assigned.
- 1.52877e-07 prot_Q99714 [extracellular] + pmet_HMR_3529 [mitochondria] → 3-oxo-(2S)-methylisocapryloyl-CoA [mitochondria] + H+ [mitochondria] + NADH [mitochondria]. (No1), no gene assigned.
- 2.38368e-06 prot_P40939 [extracellular] + pmet_HMR_3529 [mitochondria] → 3-oxo-(2S)-methylisocapryloyl-CoA [mitochondria] + H+ [mitochondria] + NADH [mitochondria]. (No2), no gene assigned.
- 1.52877e-07 prot_Q16836 [extracellular] + pmet_HMR_3529 [mitochondria] → 3-oxo-(2S)-methylisocapryloyl-CoA [mitochondria] + H+ [mitochondria] + NADH [mitochondria]. (No3), no gene assigned.
- 2.38368e-06 prot_P40939 [extracellular] + pmet_HMR_3530 [mitochondria] → 4-methyl-pentanoyl-CoA [mitochondria] + propanoyl-CoA [mitochondria]. (No1), no gene assigned.
- 4-methyl-pentanoyl-CoA [mitochondria] + FAD [mitochondria] + 1.44676e-05 prot_P11310 [extracellular] → 4-methyl-trans-2-pentenoyl-CoA [mitochondria] + FADH2 [mitochondria]. (No1), encoded by ACADM.
- 1.87688e-05 prot_P55084 [extracellular] + pmet_HMR_3530 [mitochondria] → 4-methyl-pentanoyl-CoA [mitochondria] + propanoyl-CoA [mitochondria]. (No2), no gene assigned.
- 1.87688e-05 prot_P42765 [extracellular] + pmet_HMR_3530 [mitochondria] → 4-methyl-pentanoyl-CoA [mitochondria] + propanoyl-CoA [mitochondria]. (No3), no gene assigned.
- 2.38368e-06 prot_P40939 [extracellular] + pmet_HMR_3532 [mitochondria] → 3(S)-hydroxy-4-methyl-pentanoyl-CoA [mitochondria]. (No1), no gene assigned.
- 4.90167e-08 prot_P30084 [extracellular] + pmet_HMR_3532 [mitochondria] → 3(S)-hydroxy-4-methyl-pentanoyl-CoA [mitochondria]. (No2), no gene assigned.
- 1.52877e-07 prot_Q99714 [extracellular] + pmet_HMR_3533 [mitochondria] → 3-oxo-4-methyl-pentanoyl-CoA [mitochondria] + H+ [mitochondria] + NADH [mitochondria]. (No1), no gene assigned.
- 2.38368e-06 prot_P40939 [extracellular] + pmet_HMR_3533 [mitochondria] → 3-oxo-4-methyl-pentanoyl-CoA [mitochondria] + H+ [mitochondria] + NADH [mitochondria]. (No2), no gene assigned.
- 1.52877e-07 prot_Q16836 [extracellular] + pmet_HMR_3533 [mitochondria] → 3-oxo-4-methyl-pentanoyl-CoA [mitochondria] + H+ [mitochondria] + NADH [mitochondria]. (No3), no gene assigned.
- 2.38368e-06 prot_P40939 [extracellular] + pmet_HMR_3534 [mitochondria] → acetyl-CoA [mitochondria] + isobutyryl-CoA [mitochondria]. (No1), no gene assigned.
- 1.87688e-05 prot_P55084 [extracellular] + pmet_HMR_3534 [mitochondria] → acetyl-CoA [mitochondria] + isobutyryl-CoA [mitochondria]. (No2), no gene assigned.
- 1.87688e-05 prot_P42765 [extracellular] + pmet_HMR_3534 [mitochondria] → acetyl-CoA [mitochondria] + isobutyryl-CoA [mitochondria]. (No3), no gene assigned.
- 1.52877e-07 prot_Q99714 [extracellular] + pmet_HMR_1651 [mitochondria] → 3alpha,7alpha,12alpha-trihydroxy-5beta-24-oxocholestanoyl-CoA [mitochondria] + H+ [mitochondria] + NADH [mitochondria]. (No1), no gene assigned.
- 2.38368e-06 prot_P40939 [extracellular] + pmet_HMR_1651 [mitochondria] → 3alpha,7alpha,12alpha-trihydroxy-5beta-24-oxocholestanoyl-CoA [mitochondria] + H+ [mitochondria] + NADH [mitochondria]. (No2), no gene assigned.
- 1.52877e-07 prot_Q16836 [extracellular] + pmet_HMR_1651 [mitochondria] → 3alpha,7alpha,12alpha-trihydroxy-5beta-24-oxocholestanoyl-CoA [mitochondria] + H+ [mitochondria] + NADH [mitochondria]. (No3), no gene assigned.
- 0.000606502 prot_Q9HBI6 [extracellular] + pmet_HMR_7940 [endoplasmic reticulum] → estrone [endoplasmic reticulum] + formate [endoplasmic reticulum] + 2 H2O [endoplasmic reticulum] + NADP+ [endoplasmic reticulum]. (No7), no gene assigned.
- 0.000606502 prot_Q9HBI6 [extracellular] + pmet_HMR_7941 [endoplasmic reticulum] → estradiol-17beta [endoplasmic reticulum] + formate [endoplasmic reticulum] + 2 H2O [endoplasmic reticulum] + NADP+ [endoplasmic reticulum]. (No7), no gene assigned.
- 0.000606502 prot_Q9HBI6 [extracellular] + pmet_HMR_2029 [cytosol] → 19-hydroxytestosterone [cytosol] + H2O [cytosol]. (No7), no gene assigned.
- 0.000606502 prot_Q9HBI6 [extracellular] + pmet_HMR_2030 [cytosol] → 19-oxo-testosterone [cytosol] + 2 H2O [cytosol]. (No7), no gene assigned.
- 0.000606502 prot_Q9HBI6 [extracellular] + pmet_HMR_2031 [cytosol] → estradiol-17beta [cytosol] + formate [cytosol] + H2O [cytosol]. (No7), no gene assigned.
- 0.000606502 prot_Q9HBI6 [extracellular] + pmet_HMR_2032 [cytosol] → 19-hydroxyandrostenedione [cytosol] + H2O [cytosol]. (No7), no gene assigned.
- 0.000606502 prot_Q9HBI6 [extracellular] + pmet_HMR_2033 [cytosol] → 19-oxoandrostenedione [cytosol] + 2 H2O [cytosol]. (No7), no gene assigned.
- 0.000606502 prot_Q9HBI6 [extracellular] + pmet_HMR_2034 [cytosol] → estrone [cytosol] + formate [cytosol] + H2O [cytosol]. (No7), no gene assigned.
- 2.17865e-05 prot_P04798 [extracellular] + pmet_HMR_2042 [cytosol] → 2-hydroxyestradiol-17beta [cytosol] + H2O [cytosol] + NADP+ [cytosol]. (No4), no gene assigned.
- 2.17865e-05 prot_P24462 [extracellular] + pmet_HMR_2042 [cytosol] → 2-hydroxyestradiol-17beta [cytosol] + H2O [cytosol] + NADP+ [cytosol]. (No5), no gene assigned.
- 0.000606502 prot_Q9HBI6 [extracellular] + pmet_HMR_2042 [cytosol] → 2-hydroxyestradiol-17beta [cytosol] + H2O [cytosol] + NADP+ [cytosol]. (No7), no gene assigned.
- 2.17865e-05 prot_Q9HCS2 [extracellular] + pmet_HMR_2042 [cytosol] → 2-hydroxyestradiol-17beta [cytosol] + H2O [cytosol] + NADP+ [cytosol]. (No8), no gene assigned.
- 2.17865e-05 prot_P10635 [extracellular] + pmet_HMR_2043 [endoplasmic reticulum] → 2-hydroxyestradiol-17beta [endoplasmic reticulum] + H2O [endoplasmic reticulum] + NADP+ [endoplasmic reticulum]. (No1), no gene assigned.
- 2.17865e-05 prot_P20815 [extracellular] + pmet_HMR_2043 [endoplasmic reticulum] → 2-hydroxyestradiol-17beta [endoplasmic reticulum] + H2O [endoplasmic reticulum] + NADP+ [endoplasmic reticulum]. (No2), no gene assigned.
- 5.31632e-06 prot_P11511 [extracellular] + pmet_HMR_2043 [endoplasmic reticulum] → 2-hydroxyestradiol-17beta [endoplasmic reticulum] + H2O [endoplasmic reticulum] + NADP+ [endoplasmic reticulum]. (No3), no gene assigned.
- 2.17865e-05 prot_P04798 [extracellular] + pmet_HMR_2043 [endoplasmic reticulum] → 2-hydroxyestradiol-17beta [endoplasmic reticulum] + H2O [endoplasmic reticulum] + NADP+ [endoplasmic reticulum]. (No4), no gene assigned.
- 2.17865e-05 prot_P24462 [extracellular] + pmet_HMR_2043 [endoplasmic reticulum] → 2-hydroxyestradiol-17beta [endoplasmic reticulum] + H2O [endoplasmic reticulum] + NADP+ [endoplasmic reticulum]. (No5), no gene assigned.
- 2.17865e-05 prot_Q96SQ9 [extracellular] + pmet_HMR_2043 [endoplasmic reticulum] → 2-hydroxyestradiol-17beta [endoplasmic reticulum] + H2O [endoplasmic reticulum] + NADP+ [endoplasmic reticulum]. (No6), no gene assigned.
- 0.000606502 prot_Q9HBI6 [extracellular] + pmet_HMR_2043 [endoplasmic reticulum] → 2-hydroxyestradiol-17beta [endoplasmic reticulum] + H2O [endoplasmic reticulum] + NADP+ [endoplasmic reticulum]. (No7), no gene assigned.
- 2.17865e-05 prot_Q9HCS2 [extracellular] + pmet_HMR_2043 [endoplasmic reticulum] → 2-hydroxyestradiol-17beta [endoplasmic reticulum] + H2O [endoplasmic reticulum] + NADP+ [endoplasmic reticulum]. (No8), no gene assigned.
- 2.17865e-05 prot_P10635 [extracellular] + pmet_HMR_2053 [cytosol] → 16alpha-hydroxyestrone [cytosol] + H2O [cytosol] + NADP+ [cytosol]. (No1), no gene assigned.
- 2.17865e-05 prot_P20815 [extracellular] + pmet_HMR_2053 [cytosol] → 16alpha-hydroxyestrone [cytosol] + H2O [cytosol] + NADP+ [cytosol]. (No2), no gene assigned.
- 5.31632e-06 prot_P11511 [extracellular] + pmet_HMR_2053 [cytosol] → 16alpha-hydroxyestrone [cytosol] + H2O [cytosol] + NADP+ [cytosol]. (No3), no gene assigned.
- 2.17865e-05 prot_P04798 [extracellular] + pmet_HMR_2053 [cytosol] → 16alpha-hydroxyestrone [cytosol] + H2O [cytosol] + NADP+ [cytosol]. (No4), no gene assigned.
- 2.17865e-05 prot_P24462 [extracellular] + pmet_HMR_2053 [cytosol] → 16alpha-hydroxyestrone [cytosol] + H2O [cytosol] + NADP+ [cytosol]. (No5), no gene assigned.
- 2.17865e-05 prot_Q96SQ9 [extracellular] + pmet_HMR_2053 [cytosol] → 16alpha-hydroxyestrone [cytosol] + H2O [cytosol] + NADP+ [cytosol]. (No6), no gene assigned.
- 0.000606502 prot_Q9HBI6 [extracellular] + pmet_HMR_2053 [cytosol] → 16alpha-hydroxyestrone [cytosol] + H2O [cytosol] + NADP+ [cytosol]. (No7), no gene assigned.
- 2.17865e-05 prot_Q9HCS2 [extracellular] + pmet_HMR_2053 [cytosol] → 16alpha-hydroxyestrone [cytosol] + H2O [cytosol] + NADP+ [cytosol]. (No8), no gene assigned.
- 2.17865e-05 prot_P10635 [extracellular] + pmet_HMR_2054 [endoplasmic reticulum] → 16alpha-hydroxyestrone [endoplasmic reticulum] + H2O [endoplasmic reticulum] + NADP+ [endoplasmic reticulum]. (No1), no gene assigned.
- 2.17865e-05 prot_P20815 [extracellular] + pmet_HMR_2054 [endoplasmic reticulum] → 16alpha-hydroxyestrone [endoplasmic reticulum] + H2O [endoplasmic reticulum] + NADP+ [endoplasmic reticulum]. (No2), no gene assigned.
- 5.31632e-06 prot_P11511 [extracellular] + pmet_HMR_2054 [endoplasmic reticulum] → 16alpha-hydroxyestrone [endoplasmic reticulum] + H2O [endoplasmic reticulum] + NADP+ [endoplasmic reticulum]. (No3), no gene assigned.
- 2.17865e-05 prot_P04798 [extracellular] + pmet_HMR_2054 [endoplasmic reticulum] → 16alpha-hydroxyestrone [endoplasmic reticulum] + H2O [endoplasmic reticulum] + NADP+ [endoplasmic reticulum]. (No4), no gene assigned.